One subsystem of Stanieria-Cyanosphaera (paromita98/RECONSTRUCTION-OF-GENOME-SCALE-METABOLIC-MODEL), a genome-scale metabolic model of Stanieria cyanosphaera: 3 reactions and 2 genes.

- H+ + Oxaloacetate -> CO2 + Pyruvate in the cytosol. oxaloacetate carboxy-lyase (pyruvate-forming) (EC 1.1.1.38), encoded by NC_019748_1_4452260_4453498.
- (2R)-2-hydroxy-4-oxopentanedioate <-> Pyruvate + Glyoxalate in the cytosol. D-4-Hydroxy-2-oxoglutarate glyoxylate-lyase (EC 4.1.2.55, 4.1.2.14), no gene assigned.
- H2O + NAD + 5-Carboxymethyl-2-hydroxymuconic semialdehyde <-> 2 H+ + NADH + 5-Carboxymethyl-2-hydroxymuconate in the cytosol. 5-carboxymethyl-2-hydroxymuconic-semialdehyde:NAD+ oxidoreductase (EC 1.2.1.60), encoded by NC_019748_1_2866264_2867790.

Genes: NC_019748_1_4452260_4453498, NC_019748_1_2866264_2867790

Subsystem: protocatechuate degradation I (meta-cleavage pathway)